Vitamin A metabolism in Homo sapiens
Subsystem of blankName (saracardoso/Metabolic_Models), a genome-scale metabolic model of Homo sapiens. It holds 6 reactions and 7 genes.

1. Lecithin Retinol Acyltransferase (MAR01501)
   PC-LD pool + retinol -> 2-lysolecithin pool + retinyl-ester  (cytosol)
   Genes: LRAT
   Evidence: PMID 14596594, 1503811, 15474300

2. Lecithin Retinol Acyltransferase (11-Cis) (MAR01506), EC 1.14.14.1
   11-cis-retinol + PC-LD pool -> 2-lysolecithin pool + retinyl-ester  (cytosol)
   Evidence: PMID 1503811 Closed in the default model.

3. Lecithin Retinol Acyltransferase (9-Cis) (MAR01507), EC 5.4.99.7
   9-cis-retinol + PC-LD pool -> 2-lysolecithin pool + Fatty Acid 9-Cis-Retinol  (cytosol)
   Evidence: PMID 1503811 Closed in the default model.

4. Retinol Dehydrogenase (9-Cis, NADPH) (MAR01690), EC 1.1.1.105
   9-cis-retinol + NADP+ -> 9-cis-retinal + H+ + NADPH  (cytosol)
   Genes: RDH11 or RDH8 or RDH12 or RDH13 or SDR16C5 or RDH14
   Evidence: PMID 12226107, 12372410, 12435598, 1503811, 15258582, 15322982 Closed in the default model.

5. RE1906C (MAR02993), EC 2.5.1.18
   9-cis-retinal + H+ + NADPH + O2 -> 4-OH-retinal + H2O + NADP+  (cytosol)
   Evidence: PMID 9647871 Closed in the default model.

6. RE1905C (MAR02960), EC 2.5.1.18
   11-cis-retinal + H+ + NADPH + O2 -> 4-OH-9-cis-retinal + H2O + NADP+  (cytosol)
   Evidence: PMID 9647871 Closed in the default model.